One subsystem of Model Exported from COBRA Toolbox (hongzhonglu/yeast_GEM_multi_omics_analysis), a genome-scale metabolic model of Saccharomyces cerevisiae S288C: 10 reactions and 54 genes.

1. ATP synthase
   ADP + 3 H+ + phosphate -> ATP + 2 H+ + H2O  (cytoplasm)
   Genes: ATP8 [Q0080] and ATP6 [Q0085] and OLI1 [Q0130] and ATP1 [YBL099W] and ATP3 [YBR039W] and ATP16 [YDL004W] and ATP5 [YDR298C] and ATP17 [YDR377W] and ATP2 [YJR121W] and ATP7 [YKL016C] and ATP14 [YLR295C] and ATP18 [YML081C-A] and ATP4 [YPL078C] and ATP15 [YPL271W] and TIM11 [YDR322C-A] and ATP20 [YPR020W] and ATP19 [YOL077W-A]

2. inorganic diphosphatase
   diphosphate + H2O -> H+ + 2 phosphate  (cytoplasm)
   Genes: IPP1 [YBR011C]

3. inorganic diphosphatase
   diphosphate + H2O -> H+ + 2 phosphate  (cytoplasm)
   Genes: PPA2 [YMR267W]

4. NADH dehydrogenase, cytosolic/mitochondrial
   H+ + NADH + ubiquinone-6 -> NAD + ubiquinol-6  (cytoplasm)
   Genes: NDE2 [YDL085W] or NDE1 [YMR145C]

5. NADH:ubiquinone oxidoreductase
   H+ + NADH + ubiquinone-6 -> NAD + ubiquinol-6  (cytoplasm)
   Genes: NDI1 [YML120C]

6. polyphosphate polymerase, c
   2 ATP + H2O -> 2 ADP + H+ + polyphosphate  (cytoplasm)
   Genes: VTC4 [YJL012C]
   Note: Volatile esters and polyphosphate curation (PR #337)

7. ferrocytochrome-c:hydrogen-peroxide oxidoreductase
   2 ferrocytochrome c + hydrogen peroxide -> 2 ferricytochrome c + 2 H2O  (cytoplasm)
   Genes: (CYC7 [YEL039C] and CCP1 [YKR066C]) or (CYC1 [YJR048W] and CCP1 [YKR066C])
   Note: MetaNetX ID curated (PR #220)

8. ubiquinol:ferricytochrome c reductase
   2 ferricytochrome c + 1.266 H+ + ubiquinol-6 -> 2 ferrocytochrome c + 2.532 H+ + ubiquinone-6  (cytoplasm)
   Genes: (COB [Q0105] and COR1 [YBL045C] and QCR7 [YDR529C] and RIP1 [YEL024W] and CYC7 [YEL039C] and QCR6 [YFR033C] and QCR9 [YGR183C] and QCR10 [YHR001W-A] and QCR8 [YJL166W] and CYT1 [YOR065W] and QCR2 [YPR191W]) or (COB [Q0105] and COR1 [YBL045C] and QCR7 [YDR529C] and RIP1 [YEL024W] and QCR6 [YFR033C] and QCR9 [YGR183C] and QCR10 [YHR001W-A] and QCR8 [YJL166W] and CYC1 [YJR048W] and CYT1 [YOR065W] and QCR2 [YPR191W])

9. ferrocytochrome-c:oxygen oxidoreductase
   ferrocytochrome c + 1.266 H+ + 0.25 oxygen -> ferricytochrome c + 0.633 H+ + 0.5 H2O  (cytoplasm)
   Genes: (COX1 [Q0045] and COX2 [Q0250] and COX3 [Q0275] and COX9 [YDL067C] and CYC7 [YEL039C] and COX4 [YGL187C] and COX13 [YGL191W] and COX6 [YHR051W] and COX5B [YIL111W] and COX12 [YLR038C] and COX8 [YLR395C] and COX7 [YMR256C]) or (COX1 [Q0045] and COX2 [Q0250] and COX3 [Q0275] and COX9 [YDL067C] and CYC7 [YEL039C] and COX4 [YGL187C] and COX13 [YGL191W] and COX6 [YHR051W] and COX12 [YLR038C] and COX8 [YLR395C] and COX7 [YMR256C] and COX5A [YNL052W]) or (COX1 [Q0045] and COX2 [Q0250] and COX3 [Q0275] and COX9 [YDL067C] and COX4 [YGL187C] and COX13 [YGL191W] and COX6 [YHR051W] and COX5B [YIL111W] and CYC1 [YJR048W] and COX12 [YLR038C] and COX8 [YLR395C] and COX7 [YMR256C]) or (COX1 [Q0045] and COX2 [Q0250] and COX3 [Q0275] and COX9 [YDL067C] and COX4 [YGL187C] and COX13 [YGL191W] and COX6 [YHR051W] and CYC1 [YJR048W] and COX12 [YLR038C] and COX8 [YLR395C] and COX7 [YMR256C] and COX5A [YNL052W]) or (COX1 [Q0045] and COX2 [Q0250] and COX3 [Q0275] and COX9 [YDL067C] and COX23 [YHR116W] and COX20 [YDR231C] and COX18 [YGR062C] and COX16 [YJL003W] and COX11 [YPL132W] and COX19 [YLL018C-A])
   Note: MetaNetX ID curated (PR #220)

10. thiosulfate:ferricytochrome-c oxidoreductase
   2 ferricytochrome c + 2 thiosulfate <-> 2 ferrocytochrome c + tetrathionate  (cytoplasm)
   Note: added after the Biolog update (PR #149); R00029;tetrathionate_S Source | MetaNetX ID curated (PR #220) | KEGG ID curated (PR #220) | model.S(2597,3743) curated (PR #222) | model.S(2598,3743) curated (PR #222)

Genes: ATP8, ATP6, OLI1, ATP1, ATP3, ATP16, ATP5, ATP17, ATP2, ATP7, ATP14, ATP18, ATP4, ATP15, TIM11, ATP20, ATP19, CYC7, CCP1, CYC1, COX1, COX2, COX3, COX9, COX4, COX13, COX6, COX5B, COX12, COX8, COX7, COX5A, COX23, COX20, COX18, COX16, COX11, COX19, COB, COR1, QCR7, RIP1, QCR6, QCR9, QCR10, QCR8, CYT1, QCR2, IPP1, PPA2, NDE2, NDE1, NDI1, VTC4

Subsystem: Oxidative phosphorylation